One subsystem of Phycisphaera-mikurensis (paromita98/RECONSTRUCTION-OF-GENOME-SCALE-METABOLIC-MODEL), a genome-scale metabolic model of Phycisphaera mikurensis: 6 reactions and 2 genes.

- Fumarate + Menaquinol 8 → Succinate + Menaquinone 8 in the cytosol. fumarate reductase (EC 1.3.5.1), encoded by NC_017080_1_1790169_1789537 or NC_017080_1_2702126_2700492.
- Succinate + Ubiquinone-8 → Fumarate + Ubiquinol-8 in the cytosol. fumarate reductase complex (i.e. FRD, involved in anaerobic respiration, repressed in aerobic respiration) (EC 1.3.5.1), encoded by NC_017080_1_1790169_1789537 or NC_017080_1_2702126_2700492.
- Fumarate + 2-Demethylmenaquinol 8 → Succinate + 2-Demethylmenaquinone 8 in the cytosol. fumarate reductase (EC 1.3.5.1), encoded by NC_017080_1_1790169_1789537 or NC_017080_1_2702126_2700492.
- Succinate + Ubiquinone-6 → Fumarate + Ubiquinol-6 in the cytosol. Succinic dehydrogenase (EC 1.3.5.1), encoded by NC_017080_1_1790169_1789537 or NC_017080_1_2702126_2700492.
- Fumarate [cytosol] + mql7 [extracellular space] ⇌ Succinate [cytosol] + Menaquinone 7 [extracellular space]. succinate dehydrogenase (menaquinol 7:0 proton) (EC 1.3.5.1), encoded by NC_017080_1_1790169_1789537 or NC_017080_1_2702126_2700492.
- Fumarate [cytosol] + methymenaquinol 7 [extracellular space] → Succinate [cytosol] + methylmenaquinone 7 [extracellular space]. succinate dehydrogenase (methylmenaquinol 7: 0proton) (EC 1.3.5.1), encoded by NC_017080_1_1790169_1789537 or NC_017080_1_2702126_2700492.

Genes: NC_017080_1_1790169_1789537, NC_017080_1_2702126_2700492

Subsystem: succinate to plastoquinol oxidase